Xenobiotics metabolism in Escherichia coli KTE200
Subsystem of AGORA2 Escherichia coli KTE200, a genome-scale metabolic model of Escherichia coli KTE200, version 2.01. It holds 35 reactions and 42 genes.

- 2-Aryl-2-methylmalonate + H+ <-> 2-Arylpropionate + CO2 in the cytosol. 2-Aryl-2-methylmalonate carboxy-lyase, encoded by WP_001283461.1 or A15A_RS10315.
- Aldophosphamide + H+ + NADH <-> Alcophosphamide + NAD+ in the cytosol. alcophosphamide:NAD+ oxidoreductase, encoded by A15A_RS14980 or A15A_RS01685 or A15A_RS15875 or WP_000645191.1 or WP_001058802.1 or WP_001362455.1 or A15A_RS05040 or A15A_RS21175.
- H2O + NAD+ + o-Formylbenzoic acid <-> 2 H+ + NADH + Phthalate in the cytosol. 2-carboxybenzaldehyde dehydrogenase, encoded by WP_001289182.1 or WP_000799946.1 or A15A_RS06025.
- Cyclohexylamine + H2O + O2 -> Cyclohexanone + Hydrogen peroxide + Ammonium in the cytosol. Cyclohexylamine:oxygen oxidoreductase (deaminating), encoded by WP_001094406.1 or A15A_RS09080.
- (1-Hydroxycyclohexan-1-yl)acetyl-CoA <-> Acetyl-CoA + Cyclohexanone + H+ in the cytosol. (1-Hydroxycyclohexan-1-yl)acetyl-CoA cyclohexanone-lyase, encoded by A15A_RS21055 or WP_001013499.1.
- cis-3-Chloro-2-propene-1-ol + NAD+ <-> cis-3-Chloroallyl aldehyde + H+ + NADH in the cytosol. cis-3-Chloro-2-propene-1-ol:NAD+ oxidoreductase, encoded by A15A_RS01685 or A15A_RS14980 or WP_001362455.1 or A15A_RS05040 or A15A_RS21175 or WP_001058802.1 or WP_000645191.1 or A15A_RS15875.
- Cephalosporin C + H2O <-> Acetate + Deacetylcephalosporin C + H+ in the cytosol. Cephalosporin-C acetylhdrolase, encoded by WP_001309096.1.
- 3,4-Dichloroaniline + Malonyl-CoA <-> N-(3,4-Dichlorophenyl)-malonamate + CoA in the cytosol. Malonyl-CoA:3,4-dichloroaniline N-malonyltransferase, encoded by A15A_RS15075 or WP_000187915.1.
- Dichloromethane + H2O <-> 2 Hydrochloric Acid + formaldehyde in the cytosol. Dichloromethane chloride-lyase (chloride-hydrolysing), encoded by A15A_RS03935 or WP_000281696.1 or A15A_RS01120.
- formaldehyde + Mycothiol + NAD+ <-> H+ + NADH + S-Formylmycothiol in the cytosol. formaldehyde:NAD+ oxidoreductase (mycothiol-formylating), encoded by WP_001289182.1 or WP_000799946.1 or A15A_RS06025.
- 5,6-Dihydro-5-fluorouracil + H2O <-> alpha-Fluoro-beta-ureidopropionic acid + H+ in the cytosol. 5,6-dihydro-5-fluorouracil amidohydrolase, encoded by A15A_RS02250.
- 5-Deoxy-5-fluorocytidine + H2O + H+ <-> 5-Deoxy-5-fluorouridine + Ammonium in the cytosol. 5-deoxy-5-fluorocytidine aminohydrolase, encoded by A15A_RS20205.
- H2O + N-Formimino-L-aspartate <-> N-Formyl-L-aspartate + Ammonium in the cytosol. N-Formimino-L-aspartate iminohydrolase, encoded by A15A_RS20270.
- 5-Fluorodeoxyuridine + ATP <-> 5-Fluorodeoxyuridine monophosphate + ADP in the cytosol. ATP:5-fluorodeoxyuridine 5-phosphotransferase, encoded by WP_001173673.1.
- 5-Fluorouridine + ATP <-> 5-Fluorouridine monophosphate + ADP in the cytosol. ATP:5-fluorouridine 5-phosphotransferase, encoded by WP_000808352.1 or A15A_RS07995.
- 5-Fluorouracil + H+ + 5-Phospho-alpha-D-ribose 1-diphosphate <-> 5-Fluorouridine monophosphate + Diphosphate in the cytosol. 5-fluorouridine monophosphate:diphosphate phospho-alpha-D-ribosyl-transferase, encoded by A15A_RS10555 or WP_000334221.1.
- ATP + Guanidinoethyl methyl phosphate <-> ADP + H+ + N-Phosphoguanidinoethyl methyl phosphate in the cytosol. ATP:guanidinoethyyl-methyl-phosphate phosphotransferase, encoded by WP_000529576.1 or A15A_RS09735.
- 4-Hydroxybenzoylformate + H+ <-> 4-Hydroxybenzaldehyde (iJN746) + CO2 in the cytosol. 4-Hydroxybenzoylformate carboxy-lyase, encoded by A15A_RS13260.
- Chloral Hydrate + H+ + NADH -> Trichloroethanol + H2O + NAD+ in the cytosol. Trichloroethanol:NAD+ Oxidoreductase (EC 1.1.1.1), encoded by WP_001362455.1 or A15A_RS05040 or A15A_RS21175 or A15A_RS15875 or WP_000645191.1 or WP_001058802.1 or A15A_RS14980 or A15A_RS01685.
- 2-Hydroxy-4-hydroxymethyl-benzaldehyde + H2O + NAD+ <-> 4-Hydroxymethylsalicylate + 2 H+ + NADH in the cytosol. 4-Hydroxymethylsalicylaldehyde: NAD+ Oxidoreductase, encoded by WP_001289182.1 or WP_000799946.1 or A15A_RS06025.
- 1-Hydroxy-2-naphthaldehyde + H2O + NAD+ <-> 1-Hydroxy-2-naphthoate + 2 H+ + NADH in the cytosol. 1-Hydroxy-2-naphthaldehyde: NAD+ Oxidoreductase, encoded by WP_001289182.1 or WP_000799946.1 or A15A_RS06025.
- 6-Oxo-2-hydroxycyclohexane-1-carboxyl-CoA + H2O <-> 3-Hydroxypimelyl-CoA + H+ in the cytosol. 2-hydroxy-6-oxocyclohexane-1-carbonyl-CoA hydrolase (decyclizing), encoded by WP_000419039.1 or A15A_RS11335 or WP_000425460.1 or A15A_RS21040.
- 4-Hydroxy-5-phenyltetrahydro-1,3-oxazin-2-one + NAD+ <-> 5-Phenyl-1,3-oxazinane-2,4-dione + H+ + NADH in the cytosol. 4-hydroxy-5-phenyltetrahydro-1,3-oxazin-2-one:NAD+ oxidoreductase, encoded by WP_001362455.1 or A15A_RS21175 or A15A_RS05040 or A15A_RS15875 or WP_000645191.1 or WP_001058802.1 or A15A_RS01685 or A15A_RS14980.
- 3-Isopropylbut-3-enoyl-CoA + H2O <-> 3-Isopropylbut-3-enoic acid + CoA + 2 H+ in the cytosol. 3-Isopropylbut-3-enoyl-CoA thioesterase, encoded by WP_000419039.1 or A15A_RS11335 or WP_000425460.1 or A15A_RS21040.
- 2-Oxocyclohexane-1-carbonyl-CoA + H2O <-> 2 H+ + Pimeloyl-CoA in the cytosol. 2-Ketocyclohexane-1-carboxyl-CoA Hydrolase, encoded by WP_000419039.1 or WP_000425460.1 or A15A_RS21040 or A15A_RS11335.
- ATP + Deoxy-5-methylcytidylate <-> 5-Methyldeoxycytidine diphosphate + ADP in the cytosol. ATP:5-methyldeoxycytidine-5-phosphate phosphotransferase, encoded by WP_000224573.1.
- H2O + 2-Hydroxy-3-methylbenzaldehyde + NAD+ <-> 3-Methylsalicylate + 2 H+ + NADH in the cytosol. 3-Methylsalicylaldehyde: NAD+ Oxidoreductase, encoded by A15A_RS06025 or WP_000799946.1 or WP_001289182.1.
- 1-Naphthaldehyde + H2O + NAD+ <-> alpha-Naphthoic acid + 2 H+ + NADH in the cytosol. 1-Naphthaldehyde: NAD+ Oxidoreductase, encoded by WP_000799946.1 or A15A_RS06025 or WP_001289182.1.
- 2-Naphthaldehyde + H2O + NAD+ <-> beta-Naphthoic acid + 2 H+ + NADH in the cytosol. 2-Naphthaldehyde: NAD+ Oxidoreductase, encoded by WP_000799946.1 or A15A_RS06025 or WP_001289182.1.
- H2O + Penicillin <-> H+ + Penicilloic acid in the cytosol. Penicillin hydrolase, encoded by A15A_RS02250.
- H2O + Penicillin G -> Benzylpenicilloic acid + H+ in the cytosol. Penicillin G Hydrolase, encoded by A15A_RS02250.
- 2-Phenyl-1,3-propanediol monocarbamate + NAD+ <-> 3-Carbamoyl-2-phenylpropionaldehyde + H+ + NADH in the cytosol. 2-phenyl-1,3-propanediol monocarbamate:NAD+ oxidoreductase, encoded by WP_001362455.1 or A15A_RS05040 or A15A_RS21175 or WP_000645191.1 or A15A_RS15875 or WP_001058802.1 or A15A_RS14980 or A15A_RS01685.
- NAD+ + trans-3-Chloro-2-propene-1-ol <-> H+ + NADH + trans-3-Chloroallyl aldehyde in the cytosol. trans-3-Chloro-2-propene-1-ol:NAD+ oxidoreductase, encoded by A15A_RS15875 or WP_000645191.1 or WP_001058802.1 or WP_001362455.1 or A15A_RS05040 or A15A_RS21175 or A15A_RS01685 or A15A_RS14980.
- 6-Thioinosine 5-monophosphate + H2O + NAD+ <-> 6-Thioxanthine 5-monophosphate + H+ + NADH in the cytosol. 6-thioinosine 5-monophosphate:NAD+ oxidoreductase, encoded by WP_001296289.1.
- ATP + Viomycin <-> ADP + H+ + O-Phosphoviomycin in the cytosol. ATP:viomycin O-phosphotransferase, encoded by A15A_RS02775 or WP_000002913.1.